# Biosynthesis of nucleotide sugars - Microbulbifer sp. SH-1
KEGG pathway micl01250
Organism: Microbulbifer sp. SH-1 (Prokaryotes > Bacteria > other Gammaproteobacteria > Microbulbifer)
Derived from the reference map by orthology, which does not show that the pathway is active here.
Only part of this genome's gene assignments is listed here.
Class: Pathway map

UDP-MurNAc biosynthesis, Fru-6P => UDP-MurNAc (module M00995, complete in this genome):
(1) D-Fructose 6-phosphate => D-Glucosamine 6-phosphate. Reaction R00768.
(2) D-Glucosamine 6-phosphate => alpha-D-Glucosamine 1-phosphate. alpha-D-Glucosamine 1-phosphate <=> D-Glucosamine 6-phosphate (R02060, EC 5.4.2.10). Catalysed by phosphoglucosamine mutase: glmM (GNX18_09685).
(3) alpha-D-Glucosamine 1-phosphate => N-Acetyl-alpha-D-glucosamine 1-phosphate. Acetyl-CoA + alpha-D-Glucosamine 1-phosphate <=> CoA + N-Acetyl-alpha-D-glucosamine 1-phosphate (R05332, EC 2.3.1.157). Catalysed by bifunctional UDP-N-acetylglucosamine pyrophosphorylase / glucosamine-1-phosphate N-acetyltransferase: glmU (GNX18_13920).
(4) N-Acetyl-alpha-D-glucosamine 1-phosphate => UDP-N-acetyl-alpha-D-glucosamine. UTP + N-Acetyl-alpha-D-glucosamine 1-phosphate <=> Diphosphate + UDP-N-acetyl-alpha-D-glucosamine (R00416, EC 2.7.7.23). Catalysed by bifunctional UDP-N-acetylglucosamine pyrophosphorylase / glucosamine-1-phosphate N-acetyltransferase: glmU.
(5) UDP-N-acetyl-alpha-D-glucosamine => UDP-N-acetyl-3-(1-carboxyvinyl)-D-glucosamine. Phosphoenolpyruvate + UDP-N-acetyl-alpha-D-glucosamine <=> UDP-N-acetyl-3-(1-carboxyvinyl)-D-glucosamine + Orthophosphate (R00660, EC 2.5.1.7). Catalysed by UDP-N-acetylglucosamine 1-carboxyvinyltransferase: murA (GNX18_00240).
(6) UDP-N-acetyl-3-(1-carboxyvinyl)-D-glucosamine => UDP-N-acetylmuramate. UDP-N-acetylmuramate + NAD+ <=> UDP-N-acetyl-3-(1-carboxyvinyl)-D-glucosamine + NADH + H+ (R03191, EC 1.3.1.98). Catalysed by UDP-N-acetylmuramate dehydrogenase: murB (GNX18_05390). Alternatively: UDP-N-acetylmuramate + NADP+ <=> UDP-N-acetyl-3-(1-carboxyvinyl)-D-glucosamine + NADPH + H+ (R03192, EC 1.3.1.98). Catalysed by UDP-N-acetylmuramate dehydrogenase: murB.

dTDP-L-Rha biosynthesis, Glc-1P => dTDP-L-Rha (module M00793, complete in this genome):
(1) D-Glucose 1-phosphate => dTDP-glucose. dTTP + D-Glucose 1-phosphate <=> Diphosphate + dTDP-glucose (R02328, EC 2.7.7.24). Catalysed by glucose-1-phosphate thymidylyltransferase: rfbA (GNX18_08955).
(2) dTDP-glucose => dTDP-4-oxo-6-deoxy-D-glucose. dTDP-glucose <=> dTDP-4-oxo-6-deoxy-D-glucose + H2O (R06513, EC 4.2.1.46). Catalysed by dTDP-glucose 4,6-dehydratase: rfbB (GNX18_08940).
(3) dTDP-4-oxo-6-deoxy-D-glucose <=> dTDP-4-dehydro-beta-L-rhamnose (R06514, EC 5.1.3.13). Catalysed by dTDP-4-dehydrorhamnose 3,5-epimerase: rfbC (GNX18_08950).
(4) dTDP-4-dehydro-beta-L-rhamnose => dTDP-L-rhamnose. Reaction R02777.

CMP-KDO biosynthesis, ribulose-5P => CMP-KDO (module M00063, complete in this genome):
(1) D-Ribulose 5-phosphate => D-Arabinose 5-phosphate. Reaction R01530.
(2) D-Arabinose 5-phosphate => 3-Deoxy-D-manno-octulosonate 8-phosphate. 3-Deoxy-D-manno-octulosonate 8-phosphate + Orthophosphate <=> Phosphoenolpyruvate + D-Arabinose 5-phosphate + H2O (R03254, EC 2.5.1.55). Catalysed by 2-dehydro-3-deoxyphosphooctonate aldolase (KDO 8-P synthase): kdsA (GNX18_07285).
(3) 3-Deoxy-D-manno-octulosonate 8-phosphate => 3-Deoxy-D-manno-octulosonate. Reaction R03350.
(4) 3-Deoxy-D-manno-octulosonate => CMP-3-deoxy-D-manno-octulosonate. CTP + 3-Deoxy-D-manno-octulosonate <=> Diphosphate + CMP-3-deoxy-D-manno-octulosonate (R03351, EC 2.7.7.38). Catalysed by 3-deoxy-manno-octulosonate cytidylyltransferase (CMP-KDO synthetase): kdsB (GNX18_05395).

UDP-Glc biosynthesis, Glc => UDP-Glc (module M00549, complete in this genome):
(1) alpha-D-Glucose => alpha-D-Glucose 6-phosphate. ATP + alpha-D-Glucose <=> ADP + alpha-D-Glucose 6-phosphate (R01786, EC 2.7.1.2). Catalysed by glucokinase: glk (GNX18_11035).
(2) alpha-D-Glucose 6-phosphate => D-Glucose 1-phosphate. Reaction R00959.
(3) D-Glucose 1-phosphate => UDP-glucose. UTP + D-Glucose 1-phosphate <=> Diphosphate + UDP-glucose (R00289, EC 2.7.7.9). Catalysed by UTP--glucose-1-phosphate uridylyltransferase: galU (GNX18_08985), galU (GNX18_18175).

Further reactions:
- D-glycero-beta-D-manno-Heptose 1,7-bisphosphate => D-glycero-beta-D-manno-Heptose 1-phosphate. D-glycero-beta-D-manno-Heptose 1,7-bisphosphate + H2O <=> D-glycero-beta-D-manno-Heptose 1-phosphate + Orthophosphate (R05647, EC 3.1.3.82). Catalysed by D-glycero-D-manno-heptose 1,7-bisphosphate phosphatase: gmhB (GNX18_13755).
- D-Mannose 6-phosphate <=> D-Mannose 1-phosphate (R01818, EC 5.4.2.8). Catalysed by phosphomannomutase: GNX18_18180.
- D-glycero-alpha-D-manno-Heptose 1,7-bisphosphate => D-glycero-alpha-D-manno-Heptose 1-phosphate. D-glycero-alpha-D-manno-Heptose 1,7-bisphosphate + H2O <=> D-glycero-alpha-D-manno-Heptose 1-phosphate + Orthophosphate (R09771, EC 3.1.3.83). Catalysed by D-glycero-D-manno-heptose 1,7-bisphosphate phosphatase: gmhB.
- UDP-glucose <=> UDP-alpha-D-galactose (R00291, EC 5.1.3.2). Catalysed by UDP-glucose 4-epimerase: galE (GNX18_11585).

Modules complete in this genome:
- CMP-KDO biosynthesis, ribulose-5P => CMP-KDO (M00063)
- UDP-Glc biosynthesis, Glc => UDP-Glc (M00549)
- dTDP-L-Rha biosynthesis, Glc-1P => dTDP-L-Rha (M00793)
- UDP-GlcNAc biosynthesis, prokaryotes, Fru-6P => UDP-GlcNAc (M00909)
- UDP-MurNAc biosynthesis, Fru-6P => UDP-MurNAc (M00995)
- GDP-Man biosynthesis, Fru-6P => GDP-Man (M01000)
